Cardiolipin Biosynthesis CL(12:0/i-12:0/21:0/a-21:0) (SMP0267200)

Organism: Mus musculus
Category: Metabolite Pathway / Metabolic

Description
Cardiolipin (CL) is an important component of the inner mitochondrial membrane where it constitutes about 20% of the total lipid composition. It is essential for the optimal function of numerous enzymes that are involved in mitochondrial energy metabolism (Wikipedia). Cardiolipin biosynthesis occurs mainly in the mitochondria, but there also exists an alternative synthesis route for CDP-diacylglycerol that takes place in the endoplasmic reticulum. This second route may supplement this pathway. All membrane-localized enzymes are coloured dark green in the image. First, dihydroxyacetone phosphate (or glycerone phosphate) from glycolysis is used by the cytosolic enzyme glycerol-3-phosphate dehydrogenase [NAD(+)] to synthesize sn-glycerol 3-phosphate. Second, the mitochondrial outer membrane enzyme glycerol-3-phosphate acyltransferase esterifies an acyl-group to the sn-1 position of sn-glycerol 3-phosphate to form 1-acyl-sn-glycerol 3-phosphate (lysophosphatidic acid or LPA). Third, the enzyme 1-acyl-sn-glycerol-3-phosphate acyltransferase converts LPA into phosphatidic acid (PA or 1,2-diacyl-sn-glycerol 3-phosphate) by esterifying an acyl-group to the sn-2 position of the glycerol backbone. PA is then transferred to the inner mitochondrial membrane to continue cardiolipin synthesis. Fourth, magnesium-dependent phosphatidate cytidylyltransferase catalyzes the conversion of PA into CDP-diacylglycerol. Fifth, CDP-diacylglycerol--glycerol-3-phosphate 3-phosphatidyltransferase synthesizes phosphatidylglycerophosphate (PGP). Sixth, phosphatidylglycerophosphatase and protein-tyrosine phosphatase dephosphorylates PGP to form phosphatidylglycerol (PG). Last, cardiolipin synthase catalyzes the synthesis of cardiolipin by transferring a phosphatidyl group from a second CDP-diacylglycerol to PG. It requires a divalent metal cation cofactor.

References
PMID 3027100, PMID 3755721, PMID 3015943, PMID 1721057, PMID 16682971, PMID 16141072